Pathway: Biosynthesis of nucleotide sugars - Myroides sp. ZB35
KEGG pathway myz01250
Organism: Myroides sp. ZB35 (Prokaryotes > Bacteria > Bacteroidota > Myroides)
Genes are placed on KEGG's reference pathway by orthology. The organism may not use every step.
Only part of this genome's gene assignments is listed here.
Class: Pathway map

CMP-KDO biosynthesis, ribulose-5P => CMP-KDO (module M00063, complete in this genome):
(1) D-Ribulose 5-phosphate => D-Arabinose 5-phosphate. D-Arabinose 5-phosphate <=> D-Ribulose 5-phosphate (R01530, EC 5.3.1.13). Catalysed by arabinose-5-phosphate isomerase: BK054_01515.
(2) D-Arabinose 5-phosphate => 3-Deoxy-D-manno-octulosonate 8-phosphate. 3-Deoxy-D-manno-octulosonate 8-phosphate + Orthophosphate <=> Phosphoenolpyruvate + D-Arabinose 5-phosphate + H2O (R03254, EC 2.5.1.55). Catalysed by 2-dehydro-3-deoxyphosphooctonate aldolase (KDO 8-P synthase): BK054_15080.
(3) 3-Deoxy-D-manno-octulosonate 8-phosphate => 3-Deoxy-D-manno-octulosonate. 3-Deoxy-D-manno-octulosonate 8-phosphate + H2O <=> 3-Deoxy-D-manno-octulosonate + Orthophosphate (R03350, EC 3.1.3.45). Catalysed by 3-deoxy-D-manno-octulosonate 8-phosphate phosphatase (KDO 8-P phosphatase): BK054_11365.
(4) 3-Deoxy-D-manno-octulosonate => CMP-3-deoxy-D-manno-octulosonate. CTP + 3-Deoxy-D-manno-octulosonate <=> Diphosphate + CMP-3-deoxy-D-manno-octulosonate (R03351, EC 2.7.7.38). Catalysed by 3-deoxy-manno-octulosonate cytidylyltransferase (CMP-KDO synthetase): BK054_17625.

dTDP-L-Rha biosynthesis, Glc-1P => dTDP-L-Rha (module M00793, complete in this genome):
(1) D-Glucose 1-phosphate => dTDP-glucose. dTTP + D-Glucose 1-phosphate <=> Diphosphate + dTDP-glucose (R02328, EC 2.7.7.24). Catalysed by glucose-1-phosphate thymidylyltransferase: BK054_04905, BK054_16075.
(2) dTDP-glucose => dTDP-4-oxo-6-deoxy-D-glucose. dTDP-glucose <=> dTDP-4-oxo-6-deoxy-D-glucose + H2O (R06513, EC 4.2.1.46). Catalysed by dTDP-glucose 4,6-dehydratase: BK054_05090, BK054_16080.
(3) dTDP-4-oxo-6-deoxy-D-glucose <=> dTDP-4-dehydro-beta-L-rhamnose (R06514, EC 5.1.3.13). Catalysed by dTDP-4-dehydrorhamnose 3,5-epimerase: BK054_05130.
(4) dTDP-4-dehydro-beta-L-rhamnose => dTDP-L-rhamnose. dTDP-L-rhamnose + NADP+ <=> dTDP-4-dehydro-beta-L-rhamnose + NADPH + H+ (R02777, EC 1.1.1.133). Catalysed by dTDP-4-dehydrorhamnose reductase: BK054_05125.

UDP-GalNAcA biosynthesis, UDP-GlcNAc => UDP-GalNAcA (module M01036, complete in this genome):
(1) UDP-N-acetyl-alpha-D-glucosamine => UDP-N-acetyl-2-amino-2-deoxy-D-glucuronate. UDP-N-acetyl-alpha-D-glucosamine + 2 NAD+ + H2O <=> UDP-N-acetyl-2-amino-2-deoxy-D-glucuronate + 2 NADH + 2 H+ (R00421, EC 1.1.1.136). Catalysed by UDP-N-acetyl-D-glucosamine/UDP-N-acetyl-D-galactosamine dehydrogenase: BK054_15610, BK054_15630.
(2) UDP-N-acetyl-2-amino-2-deoxy-D-glucuronate <=> UDP-N-acetyl-D-galactosaminuronic acid (R08706, EC 5.1.3.45). Catalysed by UDP-N-acetylglucosamine/UDP-N-acetyl-alpha-D-glucosaminouronate 4-epimerase: BK054_15615.
(3) From the substrate of step 1: UDP-N-acetyl-alpha-D-glucosamine <=> UDP-N-acetyl-D-galactosamine (R00418, EC 5.1.3.7). Catalysed by UDP-N-acetylglucosamine/UDP-N-acetyl-alpha-D-glucosaminouronate 4-epimerase: BK054_15615.
(4) UDP-N-acetyl-D-galactosamine => UDP-N-acetyl-D-galactosaminuronic acid. UDP-N-acetyl-D-galactosamine + 2 NAD+ + H2O <=> UDP-N-acetyl-D-galactosaminuronic acid + 2 NADH + 2 H+ (R06894, EC 1.1.1.-). Catalysed by UDP-N-acetyl-D-glucosamine/UDP-N-acetyl-D-galactosamine dehydrogenase: BK054_15610, BK054_15630.

GDP-Man biosynthesis, Fru-6P => GDP-Man (module M01000, complete in this genome):
(1) D-Fructose 6-phosphate <=> D-Mannose 6-phosphate. D-Mannose 6-phosphate <=> D-Fructose 6-phosphate (R00772, EC 5.3.1.8). Catalysed by mannose-6-phosphate isomerase: BK054_01485.
(2) D-Mannose 6-phosphate <=> D-Mannose 1-phosphate (R01818, EC 5.4.2.8). Catalysed by phosphomannomutase: BK054_17495.
(3) D-Mannose 1-phosphate => GDP-mannose. GTP + D-Mannose 1-phosphate <=> Diphosphate + GDP-mannose (R00885, EC 2.7.7.13). Catalysed by mannose-1-phosphate guanylyltransferase: BK054_02890.

UDP-ManNAcA biosynthesis, UDP-GlcNAc => UDP-ManNAcA (module M01014, complete in this genome):
(1) UDP-N-acetyl-alpha-D-glucosamine <=> UDP-N-acetyl-D-mannosamine (R00420, EC 5.1.3.14). Catalysed by UDP-N-acetylglucosamine 2-epimerase (non-hydrolysing): BK054_15625, BK054_16090.
(2) UDP-N-acetyl-D-mannosamine => UDP-N-acetyl-D-mannosaminouronate. UDP-N-acetyl-D-mannosamine + 2 NAD+ + H2O <=> UDP-N-acetyl-D-mannosaminouronate + 2 NADH + 2 H+ (R03317, EC 1.1.1.336). Catalysed by UDP-N-acetyl-D-mannosaminuronic acid dehydrogenase: BK054_15620.

UDP-MurNAc biosynthesis, Fru-6P => UDP-MurNAc (module M00995, partly present):
(1) D-Fructose 6-phosphate => D-Glucosamine 6-phosphate. L-Glutamine + D-Fructose 6-phosphate <=> L-Glutamate + D-Glucosamine 6-phosphate (R00768, EC 2.6.1.16). Catalysed by glutamine---fructose-6-phosphate transaminase (isomerizing): BK054_06065.
(2) D-Glucosamine 6-phosphate => alpha-D-Glucosamine 1-phosphate. Reaction R02060.
(3) alpha-D-Glucosamine 1-phosphate => N-Acetyl-alpha-D-glucosamine 1-phosphate. Reaction R05332.
(4) N-Acetyl-alpha-D-glucosamine 1-phosphate => UDP-N-acetyl-alpha-D-glucosamine. Reaction R00416.
(5) UDP-N-acetyl-alpha-D-glucosamine => UDP-N-acetyl-3-(1-carboxyvinyl)-D-glucosamine. Phosphoenolpyruvate + UDP-N-acetyl-alpha-D-glucosamine <=> UDP-N-acetyl-3-(1-carboxyvinyl)-D-glucosamine + Orthophosphate (R00660, EC 2.5.1.7). Catalysed by UDP-N-acetylglucosamine 1-carboxyvinyltransferase: BK054_09700.
(6) UDP-N-acetyl-3-(1-carboxyvinyl)-D-glucosamine => UDP-N-acetylmuramate. UDP-N-acetylmuramate + NAD+ <=> UDP-N-acetyl-3-(1-carboxyvinyl)-D-glucosamine + NADH + H+ (R03191, EC 1.3.1.98). Catalysed by UDP-N-acetylmuramate dehydrogenase: BK054_01850. Alternatively: UDP-N-acetylmuramate + NADP+ <=> UDP-N-acetyl-3-(1-carboxyvinyl)-D-glucosamine + NADPH + H+ (R03192, EC 1.3.1.98). Catalysed by UDP-N-acetylmuramate dehydrogenase: BK054_01850.

Further reactions:
* UDP-2-acetamido-2-deoxy-alpha-D-ribo-hex-3-uluronate => UDP-2-acetamido-3-amino-2,3-dideoxy-alpha-D-glucuronate. UDP-2-acetamido-2-deoxy-alpha-D-ribo-hex-3-uluronate + L-Glutamate <=> UDP-2-acetamido-3-amino-2,3-dideoxy-alpha-D-glucuronate + 2-Oxoglutarate (R10141, EC 2.6.1.98). Catalysed by UDP-2-acetamido-2-deoxy-ribo-hexuluronate aminotransferase: BK054_08485, BK054_11990.
* 1,6-Anhydro-N-acetyl-beta-muramate => N-Acetylmuramic acid 6-phosphate. ATP + 1,6-Anhydro-N-acetyl-beta-muramate + H2O <=> ADP + N-Acetylmuramic acid 6-phosphate (R12755, EC 2.7.1.170). Catalysed by anhydro-N-acetylmuramic acid kinase: BK054_00630.
* alpha-D-Glucose 6-phosphate => D-Glucose 1-phosphate. D-Glucose 1-phosphate <=> alpha-D-Glucose 6-phosphate (R00959, EC 5.4.2.2). Catalysed by phosphoglucomutase: BK054_00795.
* UDP-glucose => UDP-glucuronate. UDP-glucose + H2O + 2 NAD+ <=> UDP-glucuronate + 2 NADH + 2 H+ (R00286, EC 1.1.1.22). Catalysed by UDPglucose 6-dehydrogenase: BK054_16095.
* UDP-glucose <=> UDP-alpha-D-galactose (R00291, EC 5.1.3.2). Catalysed by UDP-glucose 4-epimerase: BK054_12110, BK054_15525.
* alpha-D-Glucose 6-phosphate <=> D-Fructose 6-phosphate (R13199, EC 5.3.1.9). Catalysed by glucose-6-phosphate isomerase: BK054_06220.
* D-Fructose => D-Fructose 6-phosphate. ATP + D-Fructose <=> ADP + D-Fructose 6-phosphate (R00760, EC 2.7.1.4). Catalysed by fructokinase: BK054_06400.

Modules complete in this genome:
* CMP-KDO biosynthesis, ribulose-5P => CMP-KDO (M00063)
* dTDP-L-Rha biosynthesis, Glc-1P => dTDP-L-Rha (M00793)
* UDP-GalNAcA biosynthesis, UDP-GlcNAc => UDP-GalNAcA (M01036)
* UDP-ManNAcA biosynthesis, UDP-GlcNAc => UDP-ManNAcA (M01014)
* GDP-Man biosynthesis, Fru-6P => GDP-Man (M01000)
